Squalene and cholesterol synthesis in Enterococcus faecalis TX0027
Subsystem of AGORA2 Enterococcus faecalis TX0027, a genome-scale metabolic model of Enterococcus faecalis TX0027, version 2.01. It holds 7 reactions and 14 genes.

1. (2E,6E)-farnesyl-diphosphate diphosphate-lyase(alpha-farnesene-forming) (FDPDPL)
   Farnesyl diphosphate ⇌ alpha-Farnesene + Diphosphate  (cytosol)
   Genes: WP_002357582.1 or HMPREF9501_RS05050

2. Hydroxymethylglutaryl CoA reductase (ir) (HMGCOARxi), EC 1.1.1.88
   2 proton + Hydroxymethylglutaryl-CoA + 2 Nicotinamide adenine dinucleotide - reduced → Coenzyme A + (R)-mevalonate + 2 Nicotinamide adenine dinucleotide  (cytosol)
   Genes: HMPREF9501_RS0103215

3. Mevalonate Kinase (ATP) Cytosol (MEVK1c)
   ATP + (R)-mevalonate → (R)-5-phosphonatomevalonate(3-) + ADP + proton  (cytosol)
   Genes: (HMPREF9501_RS17735 or WP_002364716.1) or (HMPREF9501_RS14445 or WP_002399335.1)

4. Phosphomevalonate Kinase, Cytosol (PMEVKc)
   (R)-5-phosphonatomevalonate(3-) + ATP → (R)-5-Diphosphomevalonate + ADP  (cytosol)
   Genes: HMPREF9501_RS17725 or WP_002364717.1

5. Diphosphomevalonate Decarboxylase, Cytosol (DPMVDc)
   (R)-5-Diphosphomevalonate + ATP → ADP + Carbon dioxide + Isopentenyl diphosphate + hydrogenphosphate  (cytosol)
   Genes: HMPREF9501_RS17730 or WP_002358822.1

6. Isopentenyl-Diphosphate D-Isomerase (IPDDI), EC 5.3.3.2
   Isopentenyl diphosphate ⇌ Dimethylallyl diphosphate  (cytosol)
   Genes: HMPREF9501_RS17720

7. Hydroxymethylglutaryl CoA synthase (HMGCOAS), EC 2.3.3.10
   Coenzyme A + proton + Hydroxymethylglutaryl-CoA ⇌ Acetoacetyl-CoA + Acetyl-CoA + Water  (cytosol)
   Genes: WP_002357756.1 or HMPREF9501_RS04395

Genes: HMPREF9501_RS17730, WP_002358822.1, WP_002357582.1, HMPREF9501_RS05050, HMPREF9501_RS0103215, WP_002357756.1, HMPREF9501_RS04395, HMPREF9501_RS17720, HMPREF9501_RS17735, WP_002364716.1, HMPREF9501_RS14445, WP_002399335.1, HMPREF9501_RS17725, WP_002364717.1